Lysine biosynthesis in an organism or community that the file does not name
Subsystem of S69_minglc_871_04-11-2021 (andreas-wagner-uzh/community-assembly-2022), a genome-scale metabolic model of an organism or community that the file does not name. It holds 3 reactions.
The model file names no subsystems; reactions are grouped by the subsystem or pathway that their identifiers have in BiGG, VMH, KEGG or MetaCyc, so a group may be only a fragment of its pathway.

1. rxn03012
   L-2-Amino-6-oxopimelate ⇌ H2O + thdp  (cytosol)

2. Acetyl-CoA:L-2,3,4,5-tetrahydrodipicolinate N2-acetyltransferase
   H2O + Acetyl-CoA + thdp → CoA + L-2-Acetamido-6-oxopimelate  (cytosol)

3. LL-2,6-diaminoheptanedioate:2-oxoglutarate aminotransferase
   2-Oxoglutarate + 26dap-LL ⇌ H2O + L-Glutamate + thdp  (cytosol)